One subsystem of 378_genome (pavan-kumar-s/community_modelling), a genome-scale metabolic model of an organism or community that the file does not name: 5 reactions and 1 gene.

reaction | equation | compartment | EC | gene rule | PMID
Cytidine aminohydrolase | H+ + H2O + Cytidine => NH3 + Uridine | cytosol | 3.5.4.5, 3.5.4.14 | - | -
Uridine ribohydrolase | H2O + Uridine <=> Uracil + D-Ribose | cytosol | 3.2.2.3 | NODE_1_2117194_2118918 | -
Uridine ribohydrolase | H2O + Uridine <=> Uracil + beta-D-Ribofuranose | cytosol | 3.2.2.3 | NODE_1_2117194_2118918 | -
Deoxycytidine aminohydrolase | H+ + H2O + Deoxycytidine => NH3 + Deoxyuridine | cytosol | 3.5.4.5, 3.5.4.14 | - | -
5'-deoxy-5-fluorocytidine aminohydrolase | H+ + H2O + 5'-Deoxy-5-fluorocytidine => NH3 + Doxifluridine | cytosol | 3.5.4.5, 3.5.4.14 | - | -

Subsystem: pyrimidine ribonucleosides salvage II